Organism: Saccharomyces cerevisiae S288C
Source: YMDB

Proteins:
Probable 1-acyl-sn-glycerol-3-phosphate acyltransferase (SLC1, YDL052C, P33333); Glycerol-3-phosphate O-acyltransferase 1 (GPT1, YBL011W, P32784); Glycerol-3-phosphate O-acyltransferase 2 (GPT2, YKR067W, P36148); Lysophospholipid acyltransferase (ALE1, YOR175C, Q08548); CDP-diacylglycerol--glycerol-3-phosphate 3-phosphatidyltransferase (PGS1, YCL004W, P25578); Phosphatidate cytidylyltransferase (CDS1, YBR029C, P38221); Cardiolipin synthase (CRD1, YDL142C, Q07560); Lipase 5 (TGL5, YOR081C, Q12043); Lipase 4 (TGL4, YKR089C, P36165); Phosphatidylglycerophosphatase GEP4, mitochondrial (GEP4, YHR100C, P38812); Taz1p (N1NWI7); Cld1p (N1P9W4); Mitochondrial distribution and morphology protein 35 (MDM35, YKL053C-A, O60200); Mitochondrial distribution and morphology protein 10 (MDM10, YAL010C, P18409); Maintenance of mitochondrial morphology protein 1 (MMM1, YLL006W, P41800); Mitochondrial distribution and morphology protein 34 (MDM34, YGL219C, P53083); Phosphatidate cytidylyltransferase, mitochondrial (TAM41, YGR046W, P53230); Protein UPS1, mitochondrial (UPS1, YLR193C, Q05776); Lysophosphatidic acid:oleoyl-CoA acyltransferase 1 (LOA1, YPR139C, Q06508); Mitochondrial distribution and morphology protein 12 (MDM12, YOL009C, Q92328)

Metabolites:
Coenzyme A; Glycerol 3-phosphate; Pyrophosphate; LPA(16:0/0:0); Cytidine triphosphate; Palmityl-CoA; Dihydroxyacetone phosphate; Cytidine monophosphate; NADPH; NADP; hexadec-2-enoyl-CoA; palmitoyl-CoA; hydron; water; phosphate; PA(16:0/16:1(9Z)); CL(14:1(11Z)/16:1(11Z)/14:1(9Z)/16:1(9Z)); 1-MLCL(0:0/16:0/16:0/16:0); 2-MLCL(16:0/16:0/16:0/0:0); CDP-DG(14:1(11Z)/16:1(11Z)); CDP-DG(14:1(9Z)/16:1(9Z)); PA(14:1(11Z)/16:1(11Z)); PGP(14:1(11Z)/16:1(11Z)); PG(14:1(11Z)/16:1(11Z)); Glycerone phosphate

Reactions of these enzymes among the pathway's metabolites:
1. PA(14:1(11Z)/16:1(11Z)) + Hydrogen Ion + Cytidine triphosphate => Pyrophosphate + CDP-DG(14:1(11Z)/16:1(11Z)); enzyme: Phosphatidate cytidylyltransferase (CDS1), Phosphatidate cytidylyltransferase, mitochondrial (TAM41)
2. CDP-DG(14:1(11Z)/16:1(11Z)) + Glycerol 3-phosphate => PGP(14:1(11Z)/16:1(11Z)) + Hydrogen Ion + Cytidine monophosphate; enzyme: CDP-diacylglycerol--glycerol-3-phosphate 3-phosphatidyltransferase (PGS1)
3. PGP(14:1(11Z)/16:1(11Z)) + Water => Phosphate + PG(14:1(11Z)/16:1(11Z)); enzyme: Phosphatidylglycerophosphatase GEP4, mitochondrial (GEP4)
4. PG(14:1(11Z)/16:1(11Z)) + CDP-DG(14:1(9Z)/16:1(9Z)) => Cytidine monophosphate + Hydrogen Ion + CL(14:1(11Z)/16:1(11Z)/14:1(9Z)/16:1(9Z)); enzyme: Cardiolipin synthase (CRD1)
5. CL(14:1(11Z)/16:1(11Z)/14:1(9Z)/16:1(9Z)) => 1-MLCL(0:0/16:0/16:0/16:0); enzyme: Cld1p (N1P9W4)
6. 2-MLCL(16:0/16:0/16:0/0:0) => CL(14:1(11Z)/16:1(11Z)/14:1(9Z)/16:1(9Z)); enzyme: Taz1p (N1NWI7)

Pathway: Cardiolipin Biosynthesis CL(14:1(11Z)/16:1(11Z)/14:1(9Z)/16:1(9Z)) (PW010062)